# Sulfur cycle - Enterococcus faecium ATCC 8459 = NRRL B-2354
KEGG pathway efm01320
Organism: Enterococcus faecium ATCC 8459 = NRRL B-2354 (Prokaryotes > Bacteria > Bacilli > Enterococcus)
Projected from a reference pathway through KEGG orthologs, so not all of it need apply to this organism.
Class: Pathway map

Reactions
* Hydrogen sulfide => L-Cysteine. O-Acetyl-L-serine + Hydrogen sulfide <=> L-Cysteine + Acetate (R00897, EC 2.5.1.47). Catalysed by cysteine synthase: M7W_1821, M7W_637.

Modules complete in this genome
* Cysteine biosynthesis, serine => cysteine (M00021)
